AGORA2 Staphylococcus epidermidis A487: Lysine metabolism
Organism: Staphylococcus epidermidis A487
8 reactions and 11 genes.

reaction | equation | compartment | EC | gene rule | PMID
4HTHDS: 4-hydroxy-tetrahydrodipicolinate synthase | L-Aspartate 4-semialdehyde + Pyruvate <-> 4-hydroxy-tetrahydrodipicolinate + Water + proton | cytosol | - | 904143.3.914.peg | -
4HTHDR: 4-hydroxy-tetrahydrodipicolinate reductase | 4-hydroxy-tetrahydrodipicolinate + proton + Nicotinamide adenine dinucleotide - reduced <-> Water + Nicotinamide adenine dinucleotide + 2,3,4,5-Tetrahydrodipicolinate | cytosol | - | 904143.3.915.peg | -
26DAPLLATi: L,L-diaminopimelate aminotransferase (irreversible) | L-glutamate + Water + proton + 2,3,4,5-Tetrahydrodipicolinate -> LL-2,6-Diaminoheptanedioate + 2-Oxoglutarate | cytosol | - | 904143.3.916.peg | -
DAPE: diaminopimelate epimerase | LL-2,6-Diaminoheptanedioate <-> meso-2,6-Diaminoheptanedioate | cytosol | 5.1.1.7 | SEA486_RS04770 | -
DAPDC: diaminopimelate decarboxylase | meso-2,6-Diaminoheptanedioate + proton -> Carbon dioxide + L-lysine | cytosol | 4.1.1.20 | 904143.3.1172_21.peg or 904143.3.61_22.peg or 904143.3.854_21.peg | -
LYSDC: lysine decarboxylase | proton + L-lysine -> 1,5-Diaminopentane + Carbon dioxide | cytosol | 4.1.1.18 | SEA486_RS00550 | -
ACEDIPIT: Acetyl-L,L-diaminopimelate aminotransferase | 2-Oxoglutarate + N6-Acetyl-LL-2,6-diaminoheptanedioate <-> N Acetyl L 2 amino 6 oxopimelate + L-glutamate | cytosol | 2.6.1.- | 904143.3.170.peg or 904143.3.917.peg | -
DAPDAi: N-acetyl-L,L-diaminopimelate deacetylase irreversible | Water + N6-Acetyl-LL-2,6-diaminoheptanedioate -> LL-2,6-Diaminoheptanedioate + Acetate | cytosol | - | 904143.3.918_18.peg | -